blankName (saracardoso/Metabolic_Models): Chondroitin sulfate degradation
Organism: Homo sapiens
44 reactions and 17 genes.

reaction | equation | compartment | EC | gene rule | PMID
MAR07501 | chondroitin sulfate A (GalNAc4S-GlcA) proteoglycan + H2O -> [protein]-L-serine + chondroitin sulfate A (GalNAc4S-GlcA), free chain | lysosome | - | - | - Closed in the default model.
MAR07502 | chondroitin sulfate A (GalNAc4S-GlcA), free chain + H2O -> chondroitin sulfate A (GalNAc4S-GlcA), degradation product 1 + H+ + sulfate | lysosome | 3.1.6.12 | ARSB | - Closed in the default model.
MAR07504 | chondroitin sulfate A (GalNAc4S-GlcA), degradation product 1 + H2O -> chondroitin sulfate A (GalNAc4S-GlcA), degradation product 2 + N-acetylgalactosamine | lysosome | 3.2.1.52 | HEXB or HEXD or HEXA | - Closed in the default model.
MAR07505 | chondroitin sulfate A (GalNAc4S-GlcA), degradation product 2 + H2O -> chondroitin sulfate A (GalNAc4S-GlcA), degradation product 3 + glucuronate | lysosome | 3.2.1.31 | KL or GUSB | - Closed in the default model.
MAR07506 | chondroitin sulfate A (GalNAc4S-GlcA), degradation product 3 + H2O -> chondroitin sulfate A (GalNAc4S-GlcA), degradation product 4 + H+ + sulfate | lysosome | 3.1.6.12 | ARSB | -
MAR07507 | chondroitin sulfate A (GalNAc4S-GlcA), degradation product 4 + H2O -> chondroitin sulfate A (GalNAc4S-GlcA), degradation product 5 + N-acetylgalactosamine | lysosome | 3.2.1.35, 3.2.1.52 | HEXB or HYAL2 or HYAL4 or SPAM1 or HYAL1 or HEXD or HYAL3 or HEXA | -
MAR07508 | chondroitin sulfate A (GalNAc4S-GlcA), degradation product 5 + 4 H2O -> D-xylose + 2 galactose + glucuronate + H+ + sulfate | lysosome | - | - | -
MAR07503 | chondroitin sulfate A (GalNAc4S-GlcA), free chain + 2 H2O -> chondroitin sulfate A (GalNAc4S-GlcA), degradation product 2 + H+ + N-acetylgalactosamine + sulfate | lysosome | 3.2.1.35, 3.2.1.52 | HEXB or HYAL2 or HYAL4 or SPAM1 or HYAL1 or HEXD or HYAL3 or HEXA | - Closed in the default model.
MAR07513 | chondroitin sulfate B - dermatan sulfate (IdoA2S-GalNAc4S) proteoglycan + H2O -> [protein]-L-serine + chondroitin sulfate B - dermatan sulfate (IdoA2S-GalNAc4S), free chain | lysosome | - | - | -
MAR07514 | chondroitin sulfate B - dermatan sulfate (IdoA2S-GalNAc4S), free chain + H2O -> chondroitin sulfate B - dermatan sulfate (IdoA2S-GalNAc4S), degradation product 1 + H+ + sulfate | lysosome | 3.1.6.12 | ARSB | - Closed in the default model.
MAR07516 | chondroitin sulfate B - dermatan sulfate (IdoA2S-GalNAc4S), degradation product 1 + H2O -> chondroitin sulfate B - dermatan sulfate (IdoA2S-GalNAc4S), degradation product 2 + N-acetylgalactosamine | lysosome | 3.2.1.52 | HEXB or HEXD or HEXA | - Closed in the default model.
MAR07517 | chondroitin sulfate B - dermatan sulfate (IdoA2S-GalNAc4S), degradation product 2 + H2O -> chondroitin sulfate B - dermatan sulfate (IdoA2S-GalNAc4S), degradation product 3 + H+ + sulfate | lysosome | 3.1.6.13 | IDS | -
MAR07518 | chondroitin sulfate B - dermatan sulfate (IdoA2S-GalNAc4S), degradation product 3 + H2O -> chondroitin sulfate A (GalNAc4S-GlcA), degradation product 3 + L-iduronic acid | lysosome | 3.2.1.76 | IDUA | -
MAR07515 | chondroitin sulfate B - dermatan sulfate (IdoA2S-GalNAc4S), free chain + 2 H2O -> chondroitin sulfate B - dermatan sulfate (IdoA2S-GalNAc4S), degradation product 2 + H+ + N-acetylgalactosamine + sulfate | lysosome | 3.2.1.35, 3.2.1.52 | HEXB or HYAL2 or HYAL4 or SPAM1 or HYAL1 or HEXD or HYAL3 or HEXA | -
MAR07525 | chondroitin sulfate C (GalNAc6S-GlcA) proteoglycan + H2O -> [protein]-L-serine + chondroitin sulfate C (GalNAc6S-GlcA), free chain | lysosome | - | - | -
MAR07526 | chondroitin sulfate C (GalNAc6S-GlcA), free chain + H2O -> chondroitin sulfate C (GalNAc6S-GlcA), degradation product 1 + H+ + sulfate | lysosome | 3.1.6.4, 3.2.1.18, 3.2.1.23, 3.4.16.5 | CTSA and GALNS and GLB1 and NEU1 | -
MAR07528 | chondroitin sulfate C (GalNAc6S-GlcA), degradation product 1 + H2O -> chondroitin sulfate C (GalNAc6S-GlcA), degradation product 2 + N-acetylgalactosamine | lysosome | 3.2.1.52 | HEXB or HEXD or HEXA | -
MAR07529 | chondroitin sulfate C (GalNAc6S-GlcA), degradation product 2 + H2O -> chondroitin sulfate C (GalNAc6S-GlcA), degradation product 3 + glucuronate | lysosome | 3.2.1.31 | KL or GUSB | -
MAR07530 | chondroitin sulfate C (GalNAc6S-GlcA), degradation product 3 + H2O -> chondroitin sulfate C (GalNAc6S-GlcA), degradation product 4 + H+ + sulfate | lysosome | 3.1.6.4, 3.2.1.18, 3.2.1.23, 3.4.16.5 | CTSA and GALNS and GLB1 and NEU1 | -
MAR07532 | chondroitin sulfate C (GalNAc6S-GlcA), degradation product 4 + H2O -> chondroitin sulfate C (GalNAc6S-GlcA), degradation product 5 + N-acetylgalactosamine | lysosome | 3.2.1.52 | HEXB or HEXD or HEXA | -
MAR07533 | chondroitin sulfate C (GalNAc6S-GlcA), degradation product 5 + 4 H2O -> D-xylose + 2 galactose + glucuronate + H+ + sulfate | lysosome | - | - | -
MAR07531 | chondroitin sulfate C (GalNAc6S-GlcA), degradation product 3 + 2 H2O -> chondroitin sulfate C (GalNAc6S-GlcA), degradation product 5 + H+ + N-acetylgalactosamine + sulfate | lysosome | 3.2.1.52 | HEXB or HEXD or HEXA | - Closed in the default model.
MAR07527 | chondroitin sulfate C (GalNAc6S-GlcA), free chain + 2 H2O -> chondroitin sulfate C (GalNAc6S-GlcA), degradation product 2 + H+ + N-acetylgalactosamine + sulfate | lysosome | 3.2.1.52 | HEXB or HEXD or HEXA | - Closed in the default model.
MAR07541 | chondroitin sulfate D (GlcNAc6S-GlcA2S) proteoglycan + H2O -> [protein]-L-serine + chondroitin sulfate D (GlcNAc6S-GlcA2S), free chain | lysosome | - | - | -
MAR07542 | chondroitin sulfate D (GlcNAc6S-GlcA2S), free chain + H2O -> chondroitin sulfate D (GlcNAc6S-GlcA2S), degradation product 1 + H+ + sulfate | lysosome | 3.1.6.4, 3.2.1.18, 3.2.1.23, 3.4.16.5 | CTSA and GALNS and GLB1 and NEU1 | -
MAR07544 | chondroitin sulfate D (GlcNAc6S-GlcA2S), degradation product 1 + H2O -> chondroitin sulfate D (GlcNAc6S-GlcA2S), degradation product 2 + N-acetylgalactosamine | lysosome | 3.2.1.52 | HEXB or HEXD or HEXA | -
MAR07545 | chondroitin sulfate D (GlcNAc6S-GlcA2S), degradation product 2 + H2O -> chondroitin sulfate D (GlcNAc6S-GlcA2S), degradation product 3 + H+ + sulfate | lysosome | - | - | -
MAR07546 | chondroitin sulfate D (GlcNAc6S-GlcA2S), degradation product 3 + H2O -> chondroitin sulfate D (GlcNAc6S-GlcA2S), degradation product 4 + glucuronate | lysosome | 3.2.1.31 | KL or GUSB | -
MAR07547 | chondroitin sulfate D (GlcNAc6S-GlcA2S), degradation product 4 + H2O -> chondroitin sulfate D (GlcNAc6S-GlcA2S), degradation product 5 + H+ + sulfate | lysosome | 3.1.6.4, 3.2.1.18, 3.2.1.23, 3.4.16.5 | CTSA and GALNS and GLB1 and NEU1 | -
MAR07549 | chondroitin sulfate D (GlcNAc6S-GlcA2S), degradation product 5 + H2O -> chondroitin sulfate D (GlcNAc6S-GlcA2S), degradation product 6 + N-acetylgalactosamine | lysosome | 3.2.1.52 | HEXB or HEXD or HEXA | -
MAR07550 | chondroitin sulfate D (GlcNAc6S-GlcA2S), degradation product 6 + H2O -> chondroitin sulfate C (GalNAc6S-GlcA), degradation product 5 + H+ + sulfate | lysosome | - | - | -
MAR07548 | chondroitin sulfate D (GlcNAc6S-GlcA2S), degradation product 4 + 2 H2O -> chondroitin sulfate D (GlcNAc6S-GlcA2S), degradation product 6 + H+ + N-acetylgalactosamine + sulfate | lysosome | 3.2.1.52 | HEXB or HEXD or HEXA | - Closed in the default model.
MAR07543 | chondroitin sulfate D (GlcNAc6S-GlcA2S), free chain + 2 H2O -> chondroitin sulfate D (GlcNAc6S-GlcA2S), degradation product 2 + H+ + N-acetylgalactosamine + sulfate | lysosome | 3.2.1.52 | HEXB or HEXD or HEXA | - Closed in the default model.
MAR07557 | chondroitin sulfate E (GalNAc4,6diS-GlcA) proteoglycan + H2O -> [protein]-L-serine + chondroitin sulfate E (GalNAc4,6diS-GlcA), free chain | lysosome | - | - | -
MAR07558 | chondroitin sulfate E (GalNAc4,6diS-GlcA), free chain + H2O -> chondroitin sulfate E (GalNAc4,6diS-GlcA), degradation product 1 + H+ + sulfate | lysosome | 3.1.6.12 | ARSB | -
MAR07560 | chondroitin sulfate E (GalNAc4,6diS-GlcA), degradation product 1 + H2O -> chondroitin sulfate E (GalNAc4,6diS-GlcA), degradation product 2 + H+ + sulfate | lysosome | 3.1.6.4, 3.2.1.18, 3.2.1.23, 3.4.16.5 | CTSA and GALNS and GLB1 and NEU1 | -
MAR07561 | chondroitin sulfate E (GalNAc4,6diS-GlcA), degradation product 2 + H2O -> chondroitin sulfate E (GalNAc4,6diS-GlcA), degradation product 3 + N-acetylgalactosamine | lysosome | 3.2.1.52 | HEXB or HEXD or HEXA | -
MAR07562 | chondroitin sulfate E (GalNAc4,6diS-GlcA), degradation product 3 + H2O -> chondroitin sulfate E (GalNAc4,6diS-GlcA), degradation product 4 + glucuronate | lysosome | 3.2.1.31 | KL or GUSB | -
MAR07563 | chondroitin sulfate E (GalNAc4,6diS-GlcA), degradation product 4 + 3 H2O -> chondroitin sulfate E (GalNAc4,6diS-GlcA), degradation product 7 + 2 H+ + N-acetylgalactosamine + 2 sulfate | lysosome | 3.2.1.52 | HEXB or HEXD or HEXA | -
MAR07567 | chondroitin sulfate E (GalNAc4,6diS-GlcA), degradation product 7 + 5 H2O -> D-xylose + 2 galactose + glucuronate + 2 H+ + 2 sulfate | lysosome | - | - | -
MAR07564 | chondroitin sulfate E (GalNAc4,6diS-GlcA), degradation product 4 + H2O -> chondroitin sulfate E (GalNAc4,6diS-GlcA), degradation product 5 + H+ + sulfate | lysosome | 3.1.6.12 | ARSB | - Closed in the default model.
MAR07565 | chondroitin sulfate E (GalNAc4,6diS-GlcA), degradation product 5 + H2O -> chondroitin sulfate E (GalNAc4,6diS-GlcA), degradation product 6 + H+ + sulfate | lysosome | 3.4.16.5, 3.2.1.35, 3.1.6.4, 3.2.1.23 | CTSA or HYAL2 or HYAL4 or SPAM1 or HYAL1 or GALNS or GLB1 or HYAL3 | - Closed in the default model.
MAR07566 | chondroitin sulfate E (GalNAc4,6diS-GlcA), degradation product 6 + H2O -> chondroitin sulfate E (GalNAc4,6diS-GlcA), degradation product 7 + N-acetylgalactosamine | lysosome | 3.2.1.52 | HEXB or HEXD or HEXA | - Closed in the default model.
MAR07559 | chondroitin sulfate E (GalNAc4,6diS-GlcA), free chain + 3 H2O -> chondroitin sulfate E (GalNAc4,6diS-GlcA), degradation product 3 + 2 H+ + N-acetylgalactosamine + 2 sulfate | lysosome | 3.2.1.35, 3.2.1.52 | HEXB or HYAL2 or HYAL4 or SPAM1 or HYAL1 or HEXD or HYAL3 or HEXA | - Closed in the default model.

Genes: ARSB, HEXB, HYAL2, HYAL4, SPAM1, HYAL1, HEXD, HYAL3, HEXA, KL, GUSB, IDS, IDUA, CTSA, GALNS, GLB1, NEU1